Pathway: Metabolic pathways - Bartonella henselae Houston-1 (part 3 of 4)
KEGG pathway bhe01100
Organism: Bartonella henselae Houston-1 (Prokaryotes > Bacteria > Alphaproteobacteria > Bartonella)
Projected from a reference pathway through KEGG orthologs, so not all of it need apply to this organism.

C5 isoprenoid biosynthesis, non-mevalonate pathway (module M00096, partly present)
6) 2-C-Methyl-D-erythritol 2,4-cyclodiphosphate <=> 1-Hydroxy-2-methyl-2-butenyl 4-diphosphate. 2-C-Methyl-D-erythritol 2,4-cyclodiphosphate + 2 Reduced ferredoxin <=> 1-Hydroxy-2-methyl-2-butenyl 4-diphosphate + H2O + 2 Oxidized ferredoxin (R08689, EC 1.17.7.1). Catalysed by (E)-4-hydroxy-3-methylbut-2-enyl-diphosphate synthase: gcpE (BH15270). Alternatively: 1-Hydroxy-2-methyl-2-butenyl 4-diphosphate + H2O + Oxidized flavodoxin <=> 2-C-Methyl-D-erythritol 2,4-cyclodiphosphate + Reduced flavodoxin (R10859, EC 1.17.7.3). Catalysed by (E)-4-hydroxy-3-methylbut-2-enyl-diphosphate synthase: gcpE.
7) 1-Hydroxy-2-methyl-2-butenyl 4-diphosphate <=> Isopentenyl diphosphate. 1-Hydroxy-2-methyl-2-butenyl 4-diphosphate + 2 Reduced ferredoxin + 2 H+ <=> Isopentenyl diphosphate + 2 Oxidized ferredoxin + H2O (R05884, EC 1.17.7.4). Catalysed by 4-hydroxy-3-methylbut-2-en-1-yl diphosphate reductase: lytB (BH04410).
8) Isopentenyl diphosphate <=> Dimethylallyl diphosphate. Reaction R01123. No gene is listed for this step.

De novo pyrimidine biosynthesis, glutamine (+ PRPP) => UMP (module M00051, partly present)
1) L-Glutamine <=> Carbamoyl phosphate. 2 ATP + L-Glutamine + HCO3- + H2O <=> 2 ADP + Orthophosphate + L-Glutamate + Carbamoyl phosphate (R00575, EC 6.3.5.5). Catalysed by carbamoyl-phosphate synthase large subunit: carB (BH11620); carbamoyl-phosphate synthase small subunit: carA (BH11590).
2) Carbamoyl phosphate <=> N-Carbamoyl-L-aspartate. Carbamoyl phosphate + L-Aspartate <=> Orthophosphate + N-Carbamoyl-L-aspartate (R01397, EC 2.1.3.2). Catalysed by aspartate carbamoyltransferase catalytic subunit: pyrB (BH08200).
3) N-Carbamoyl-L-aspartate <=> (S)-Dihydroorotate. (S)-Dihydroorotate + H2O <=> N-Carbamoyl-L-aspartate (R01993, EC 3.5.2.3). Catalysed by dihydroorotase: pyrC1 (BH05160), pyrC2 (BH08190).
4) (S)-Dihydroorotate <=> Orotate. (S)-Dihydroorotate + Quinone <=> Orotate + Hydroquinone (R01868, EC 1.3.5.2). Catalysed by dihydroorotate dehydrogenase: pyrD (BH03870).
5) Orotate + 5-Phospho-alpha-D-ribose 1-diphosphate <=> Orotidine 5'-phosphate. Orotidine 5'-phosphate + Diphosphate <=> Orotate + 5-Phospho-alpha-D-ribose 1-diphosphate (R01870, EC 2.4.2.10). Catalysed by orotate phosphoribosyltransferase: pyrE (BH05050).
6) Orotidine 5'-phosphate <=> UMP. Orotidine 5'-phosphate <=> UMP + CO2 (R00965, EC 4.1.1.23). Catalysed by orotidine-5'-phosphate decarboxylase: pyrF (BH13640).

Ubiquinone biosynthesis, prokaryotes, chorismate (+ polyprenyl-PP) => ubiquinol (module M00117, partly present)
1) Chorismate <=> 4-Hydroxybenzoate. 4-Hydroxybenzoate + Pyruvate <=> Chorismate (R01302, EC 4.1.3.40). Catalysed by chorismate lyase: ubiC (BH11580).
2) 4-Hydroxybenzoate + all-trans-Polyprenyl diphosphate <=> 4-Hydroxy-3-polyprenylbenzoate. all-trans-Polyprenyl diphosphate + 4-Hydroxybenzoate <=> 4-Hydroxy-3-polyprenylbenzoate + Diphosphate (R05000, EC 2.5.1.39). Catalysed by 4-hydroxybenzoate polyprenyltransferase: ubiA (BH04280).
3) 4-Hydroxy-3-polyprenylbenzoate <=> 2-Polyprenylphenol. Reaction R04985. No gene is listed for this step.
4) 2-Polyprenylphenol <=> 2-Polyprenyl-6-hydroxyphenol. Reaction R08768. No gene is listed for this step.
5) 2-Polyprenyl-6-hydroxyphenol <=> 2-Polyprenyl-6-methoxyphenol. 2-Polyprenyl-6-hydroxyphenol + S-Adenosyl-L-methionine <=> 2-Polyprenyl-6-methoxyphenol + S-Adenosyl-L-homocysteine (R08769, EC 2.1.1.222). Catalysed by 2-polyprenyl-6-hydroxyphenyl methylase / 3-demethylubiquinone-9 3-methyltransferase: ubiG (BH04020).
6) 2-Polyprenyl-6-methoxyphenol <=> 2-Methoxy-6-all-trans-polyprenyl-1,4-benzoquinol. 2-Polyprenyl-6-methoxyphenol + Oxygen <=> 2-Methoxy-6-all-trans-polyprenyl-1,4-benzoquinol + H2O (R12658, EC 1.14.13.-). Catalysed by 2-octaprenyl-6-methoxyphenol hydroxylase: ubiH (BH08540), BH15520.
7) 2-Methoxy-6-all-trans-polyprenyl-1,4-benzoquinol <=> 5-Methoxy-2-methyl-3-(all-trans-polyprenyl)benzene-1,4-diol. S-Adenosyl-L-methionine + 2-Methoxy-6-all-trans-polyprenyl-1,4-benzoquinol <=> S-Adenosyl-L-homocysteine + 5-Methoxy-2-methyl-3-(all-trans-polyprenyl)benzene-1,4-diol (R09737, EC 2.1.1.201). Catalysed by demethylmenaquinone methyltransferase / 2-methoxy-6-polyprenyl-1,4-benzoquinol methylase: ubiE (BH00400).
8) 5-Methoxy-2-methyl-3-(all-trans-polyprenyl)benzene-1,4-diol <=> 3-Demethylubiquinol. Reaction R12067. No gene is listed for this step.
9) 3-Demethylubiquinol <=> Ubiquinol. S-Adenosyl-L-methionine + 3-Demethylubiquinol <=> S-Adenosyl-L-homocysteine + Ubiquinol (R12657, EC 2.1.1.64). Catalysed by 2-polyprenyl-6-hydroxyphenyl methylase / 3-demethylubiquinone-9 3-methyltransferase: ubiG.

Pyridoxal phosphate biosynthesis, erythrose-4P => pyridoxal-P (module M00124, partly present)
1) D-Erythrose 4-phosphate <=> 4-Phospho-D-erythronate. Reaction R01825. No gene is listed for this step.
2) 4-Phospho-D-erythronate <=> 2-Oxo-3-hydroxy-4-phosphobutanoate. Reaction R04210. No gene is listed for this step.
3) 2-Oxo-3-hydroxy-4-phosphobutanoate <=> O-Phospho-4-hydroxy-L-threonine. O-Phospho-4-hydroxy-L-threonine + 2-Oxoglutarate <=> 2-Oxo-3-hydroxy-4-phosphobutanoate + L-Glutamate (R05085, EC 2.6.1.52). Catalysed by phosphoserine aminotransferase: serC (BH03780).
4) O-Phospho-4-hydroxy-L-threonine <=> 2-Amino-3-oxo-4-phosphonooxybutyrate. O-Phospho-4-hydroxy-L-threonine + NAD+ <=> 2-Amino-3-oxo-4-phosphonooxybutyrate + NADH + H+ (R05681, EC 1.1.1.262). Catalysed by 4-hydroxythreonine-4-phosphate dehydrogenase: pdxA (BH05410).
5) 2-Amino-3-oxo-4-phosphonooxybutyrate <=> 3-Amino-2-oxopropyl phosphate. 2-Amino-3-oxo-4-phosphonooxybutyrate <=> 3-Amino-2-oxopropyl phosphate + CO2 (R07406, EC 1.1.1.262). Catalysed by 4-hydroxythreonine-4-phosphate dehydrogenase: pdxA.
6) 3-Amino-2-oxopropyl phosphate <=> Pyridoxine phosphate. 3-Amino-2-oxopropyl phosphate + 1-Deoxy-D-xylulose 5-phosphate <=> Pyridoxine phosphate + Orthophosphate + 2 H2O (R05838, EC 2.6.99.2). Catalysed by pyridoxine 5-phosphate synthase: pdxJ (BH10900).
7) Pyridoxine phosphate <=> Pyridoxal phosphate. Pyridoxine phosphate + Oxygen <=> Hydrogen peroxide + Pyridoxal phosphate (R00278, EC 1.4.3.5). Catalysed by pyridoxamine 5'-phosphate oxidase: pdxH (BH04290).

Thiamine biosynthesis, prokaryotes, AIR (+ DXP/glycine) => TMP/TPP (module M00895, partly present)
1) Sulfur-carrier protein <=> Adenylyl-[sulfur-carrier protein]. Reaction R07459. No gene is listed for this step.
2) Adenylyl-[sulfur-carrier protein] <=> Thiocarboxy-[sulfur-carrier protein]. Reaction R07461. No gene is listed for this step.
3) New starting compound: Glycine <=> Iminoglycine. Glycine + Oxygen <=> Iminoglycine + Hydrogen peroxide (R07463, EC 1.4.3.19). Catalysed by glycine oxidase: thiO (BH04900).
4) 1-Deoxy-D-xylulose 5-phosphate + Iminoglycine + Thiocarboxy-[sulfur-carrier protein] <=> 2-[(2R,5Z)-2-Carboxy-4-methylthiazol-5(2H)-ylidene]ethyl phosphate. 1-Deoxy-D-xylulose 5-phosphate + Iminoglycine + Thiocarboxy-[sulfur-carrier protein] <=> 2-[(2R,5Z)-2-Carboxy-4-methylthiazol-5(2H)-ylidene]ethyl phosphate + Sulfur-carrier protein + 2 H2O (R10247, EC 2.8.1.10). Catalysed by thiazole synthase: thiG (BH04880).
5) 2-[(2R,5Z)-2-Carboxy-4-methylthiazol-5(2H)-ylidene]ethyl phosphate <=> 2-(2-Carboxy-4-methylthiazol-5-yl)ethyl phosphate. Reaction R09977. No gene is listed for this step.
6) New starting compound: Aminoimidazole ribotide <=> 4-Amino-2-methyl-5-(phosphooxymethyl)pyrimidine. Aminoimidazole ribotide + S-Adenosyl-L-methionine <=> 4-Amino-2-methyl-5-(phosphooxymethyl)pyrimidine + 5'-Deoxyadenosine + L-Methionine + Formate + CO (R03472, EC 4.1.99.17). Catalysed by phosphomethylpyrimidine synthase: thiC (BH04910).
7) 4-Amino-2-methyl-5-(phosphooxymethyl)pyrimidine <=> 4-Amino-5-hydroxymethyl-2-methylpyrimidine diphosphate. ATP + 4-Amino-2-methyl-5-(phosphooxymethyl)pyrimidine <=> ADP + 4-Amino-5-hydroxymethyl-2-methylpyrimidine diphosphate (R04509, EC 2.7.4.7). Catalysed by hydroxymethylpyrimidine/phosphomethylpyrimidine kinase: thiD1 (BH04860), thiD2 (BH16280).
8) 4-Amino-5-hydroxymethyl-2-methylpyrimidine diphosphate + 2-(2-Carboxy-4-methylthiazol-5-yl)ethyl phosphate <=> Thiamin monophosphate. 4-Amino-5-hydroxymethyl-2-methylpyrimidine diphosphate + 2-(2-Carboxy-4-methylthiazol-5-yl)ethyl phosphate <=> Thiamin monophosphate + Diphosphate + CO2 (R10712, EC 2.5.1.3). Catalysed by thiamine-phosphate pyrophosphorylase: thiE1 (BH04870), thiE2 (BH14940).
9) Thiamin monophosphate <=> Thiamin diphosphate. Reaction R00617. No gene is listed for this step.

Phenylalanine biosynthesis, chorismate => phenylpyruvate => phenylalanine (module M00024, partly present)
1) Chorismate <=> Prephenate (R01715, EC 5.4.99.5). Catalysed by chorismate mutase: tyrA (BH16030).
2) Prephenate <=> Phenylpyruvate. Prephenate <=> Phenylpyruvate + H2O + CO2 (R01373, EC 4.2.1.51). Catalysed by prephenate dehydratase: pheA (BH02350).
3) Phenylpyruvate <=> L-Phenylalanine. L-Phenylalanine + 2-Oxoglutarate <=> Phenylpyruvate + L-Glutamate (R00694, EC 2.6.1.1). Catalysed by aspartate aminotransferase: aatA (BH11640).

CMP-KDO biosynthesis, ribulose-5P => CMP-KDO (module M00063, partly present)
1) D-Ribulose 5-phosphate <=> D-Arabinose 5-phosphate. D-Arabinose 5-phosphate <=> D-Ribulose 5-phosphate (R01530, EC 5.3.1.13). Catalysed by arabinose-5-phosphate isomerase: BH01760.
2) D-Arabinose 5-phosphate <=> 3-Deoxy-D-manno-octulosonate 8-phosphate. 3-Deoxy-D-manno-octulosonate 8-phosphate + Orthophosphate <=> Phosphoenolpyruvate + D-Arabinose 5-phosphate + H2O (R03254, EC 2.5.1.55). Catalysed by 2-dehydro-3-deoxyphosphooctonate aldolase (KDO 8-P synthase): kdsA (BH05710).
3) 3-Deoxy-D-manno-octulosonate 8-phosphate <=> 3-Deoxy-D-manno-octulosonate. Reaction R03350. No gene is listed for this step.
4) 3-Deoxy-D-manno-octulosonate <=> CMP-3-deoxy-D-manno-octulosonate. CTP + 3-Deoxy-D-manno-octulosonate <=> Diphosphate + CMP-3-deoxy-D-manno-octulosonate (R03351, EC 2.7.7.38). Catalysed by 3-deoxy-manno-octulosonate cytidylyltransferase (CMP-KDO synthetase): kdsB (BH02360).

C1-unit interconversion, prokaryotes (module M00140, partly present)
1) Tetrahydrofolate <=> 5,10-Methylenetetrahydrofolate. 5,10-Methylenetetrahydrofolate + Glycine + H2O <=> Tetrahydrofolate + L-Serine (R00945, EC 2.1.2.1). Catalysed by glycine hydroxymethyltransferase: glyA (BH07540).
2) 5,10-Methylenetetrahydrofolate <=> 5,10-Methenyltetrahydrofolate. 5,10-Methylenetetrahydrofolate + NADP+ <=> 5,10-Methenyltetrahydrofolate + NADPH (R01220, EC 1.5.1.5). Catalysed by methylenetetrahydrofolate dehydrogenase (NADP+) / methenyltetrahydrofolate cyclohydrolase: folD (BH03940).
3) 5,10-Methenyltetrahydrofolate <=> 10-Formyltetrahydrofolate. 5,10-Methenyltetrahydrofolate + H2O <=> 10-Formyltetrahydrofolate + H+ (R01655, EC 3.5.4.9). Catalysed by methylenetetrahydrofolate dehydrogenase (NADP+) / methenyltetrahydrofolate cyclohydrolase: folD.
4) 10-Formyltetrahydrofolate <=> Tetrahydrofolate. Reaction R00943. No gene is listed for this step.

Pantothenate biosynthesis, valine/L-aspartate => pantothenate (module M00119, partly present)
1) L-Valine <=> 3-Methyl-2-oxobutanoic acid. Reaction R01214 (ilvE), as in step 5 of module M00019.
2) 3-Methyl-2-oxobutanoic acid <=> 2-Dehydropantoate. 5,10-Methylenetetrahydrofolate + 3-Methyl-2-oxobutanoic acid + H2O <=> Tetrahydrofolate + 2-Dehydropantoate (R01226, EC 2.1.2.11). Catalysed by 3-methyl-2-oxobutanoate hydroxymethyltransferase: panB (BH05130).
3) 2-Dehydropantoate <=> (R)-Pantoate. Reaction R02472. No gene is listed for this step.
4) New starting compound: L-Aspartate <=> beta-Alanine. Reaction R00489. No gene is listed for this step.
5) (R)-Pantoate + beta-Alanine <=> Pantothenate. ATP + (R)-Pantoate + beta-Alanine <=> AMP + Diphosphate + Pantothenate (R02473, EC 6.3.2.1). Catalysed by pantoate--beta-alanine ligase: panC (BH05120).

Thiamine salvage pathway, HMP/HET => TMP (module M00899, partly present)
1) 5-(2-Hydroxyethyl)-4-methylthiazole <=> 4-Methyl-5-(2-phosphooxyethyl)thiazole. Reaction R04448. No gene is listed for this step.
2) New starting compound: 4-Amino-5-hydroxymethyl-2-methylpyrimidine <=> 4-Amino-2-methyl-5-(phosphooxymethyl)pyrimidine. ATP + 4-Amino-5-hydroxymethyl-2-methylpyrimidine <=> ADP + 4-Amino-2-methyl-5-(phosphooxymethyl)pyrimidine (R03471, EC 2.7.1.49). Catalysed by hydroxymethylpyrimidine/phosphomethylpyrimidine kinase: thiD1, thiD2.
3) 4-Amino-2-methyl-5-(phosphooxymethyl)pyrimidine <=> 4-Amino-5-hydroxymethyl-2-methylpyrimidine diphosphate. Reaction R04509 (thiD1, thiD2), as in step 7 of module M00895.
4) 4-Amino-5-hydroxymethyl-2-methylpyrimidine diphosphate + 4-Methyl-5-(2-phosphooxyethyl)thiazole <=> Thiamin monophosphate. 4-Amino-5-hydroxymethyl-2-methylpyrimidine diphosphate + 4-Methyl-5-(2-phosphooxyethyl)thiazole <=> Diphosphate + Thiamin monophosphate (R03223, EC 2.5.1.3). Catalysed by thiamine-phosphate pyrophosphorylase: thiE1, thiE2.

C10-C20 isoprenoid biosynthesis, bacteria (module M00364, partly present)
1) Dimethylallyl diphosphate + Isopentenyl diphosphate <=> Geranyl diphosphate. Dimethylallyl diphosphate + Isopentenyl diphosphate <=> Diphosphate + Geranyl diphosphate (R01658, EC 2.5.1.1). Catalysed by farnesyl diphosphate synthase: ispA (BH15260).
2) Geranyl diphosphate + Isopentenyl diphosphate <=> trans,trans-Farnesyl diphosphate. Geranyl diphosphate + Isopentenyl diphosphate <=> Diphosphate + trans,trans-Farnesyl diphosphate (R02003, EC 2.5.1.10). Catalysed by farnesyl diphosphate synthase: ispA.
3) trans,trans-Farnesyl diphosphate + Isopentenyl diphosphate <=> Geranylgeranyl diphosphate. Reaction R02061. No gene is listed for this step.

Methionine degradation (module M00035, partly present)
1) L-Methionine <=> S-Adenosyl-L-methionine. Orthophosphate + Diphosphate + S-Adenosyl-L-methionine <=> ATP + L-Methionine + H2O (R00177, EC 2.5.1.6). Catalysed by S-adenosylmethionine synthetase: metK (BH02200).
2) S-Adenosyl-L-methionine <=> S-Adenosyl-L-homocysteine. Reaction R04858. No gene is listed for this step.
3) S-Adenosyl-L-homocysteine <=> L-Homocysteine. S-Adenosyl-L-homocysteine + H2O <=> Adenosine + L-Homocysteine (R00192, EC 3.13.2.1). Catalysed by adenosylhomocysteinase: ahcY (BH00310).
4) L-Serine + L-Homocysteine <=> L-Cystathionine. Reaction R01290. No gene is listed for this step.

UDP-Glc biosynthesis, Glc => UDP-Glc (module M00549, partly present)
1) alpha-D-Glucose <=> alpha-D-Glucose 6-phosphate. Reaction R01786 or R02189. No gene is listed for this step.
2) alpha-D-Glucose 6-phosphate <=> D-Glucose 1-phosphate. D-Glucose 1-phosphate <=> alpha-D-Glucose 6-phosphate (R00959, EC 5.4.2.2). Catalysed by phosphoglucomutase: pgm (BH13570).
3) D-Glucose 1-phosphate <=> UDP-glucose. UTP + D-Glucose 1-phosphate <=> Diphosphate + UDP-glucose (R00289, EC 2.7.7.9). Catalysed by UTP--glucose-1-phosphate uridylyltransferase: galU (BH01750).

Further reactions
* 5'-Methylthioadenosine <=> S-Methyl-5-thio-D-ribose 1-phosphate. 5'-Methylthioadenosine + Orthophosphate <=> Adenine + S-Methyl-5-thio-D-ribose 1-phosphate (R01402, EC 2.4.2.28). Catalysed by purine-nucleoside/S-methyl-5'-thioadenosine phosphorylase / adenosine deaminase: BH11820.
* Geranylgeranyl diphosphate <=> Prephytoene diphosphate. 2 Geranylgeranyl diphosphate <=> Diphosphate + Prephytoene diphosphate (R02065, EC 2.5.1.32). Catalysed by 15-cis-phytoene synthase: BH05660.
* Prephytoene diphosphate <=> 15-cis-Phytoene. Prephytoene diphosphate <=> Diphosphate + 15-cis-Phytoene (R04218, EC 2.5.1.32). Catalysed by 15-cis-phytoene synthase: BH05660.
* Hydrogenobyrinate a,c diamide <=> Cob(II)yrinate a,c diamide. Hydrogenobyrinate a,c diamide + Cobalt ion + ATP + H2O <=> Cob(II)yrinate a,c diamide + Orthophosphate + ADP + H+ (R05227, EC 6.6.1.2). Catalysed by cobaltochelatase CobS: cobS (BH15880); cobaltochelatase CobT: cobT2 (BH15890).
* L-Glutamate <=> L-Glutamyl-tRNA(Glu). tRNA(Glu) + L-Glutamate + ATP <=> L-Glutamyl-tRNA(Glu) + Diphosphate + AMP (R05578, EC 6.1.1.17). Catalysed by glutamyl-tRNA synthetase: gltX1 (BH06390), gltX2 (BH06460).
* Guanosine <=> alpha-D-Ribose 1-phosphate. Guanosine + Orthophosphate <=> Guanine + alpha-D-Ribose 1-phosphate (R02147, EC 2.4.2.1). Catalysed by purine-nucleoside/S-methyl-5'-thioadenosine phosphorylase / adenosine deaminase: BH11820.
* Demethylmenaquinol <=> Menaquinol. Demethylmenaquinol + S-Adenosyl-L-methionine <=> Menaquinol + S-Adenosyl-L-homocysteine (R09736, EC 2.1.1.163). Catalysed by demethylmenaquinone methyltransferase / 2-methoxy-6-polyprenyl-1,4-benzoquinol methylase: ubiE.
* Dimethylbenzimidazole <=> N1-(5-Phospho-alpha-D-ribosyl)-5,6-dimethylbenzimidazole. Nicotinate D-ribonucleotide + Dimethylbenzimidazole <=> Nicotinate + N1-(5-Phospho-alpha-D-ribosyl)-5,6-dimethylbenzimidazole + H+ (R04148, EC 2.4.2.21). Catalysed by nicotinate-nucleotide--dimethylbenzimidazole phosphoribosyltransferase: cobT1 (BH08100).
* Nicotinate D-ribonucleotide <=> Deamino-NAD+. ATP + Nicotinate D-ribonucleotide <=> Diphosphate + Deamino-NAD+ (R03005, EC 2.7.7.18). Catalysed by nicotinate-nucleotide adenylyltransferase: nadD (BH01590).
* Deamino-NAD+ <=> NAD+. ATP + Deamino-NAD+ + Ammonia <=> AMP + Diphosphate + NAD+ (R00189, EC 6.3.1.5). Catalysed by NAD+ synthase: nadE (BH06450).
* (Z)-But-2-ene-1,2,3-tricarboxylate <=> (2S,3R)-3-Hydroxybutane-1,2,3-tricarboxylate. (2S,3R)-3-Hydroxybutane-1,2,3-tricarboxylate <=> (Z)-But-2-ene-1,2,3-tricarboxylate + H2O (R04425, EC 4.2.1.99). Catalysed by aconitate hydratase A / 2-methylisocitrate dehydratase: acnA.
* L-Leucine <=> 4-Methyl-2-oxopentanoate. L-Leucine + 2-Oxoglutarate <=> 4-Methyl-2-oxopentanoate + L-Glutamate (R01090, EC 2.6.1.42). Catalysed by branched-chain amino acid aminotransferase: ilvE.
* Oxaloacetate <=> L-Aspartate. L-Aspartate + 2-Oxoglutarate <=> Oxaloacetate + L-Glutamate (R00355, EC 2.6.1.1). Catalysed by aspartate aminotransferase: aatA.
* Anthraniloyl-CoA <=> 2-Methylquinolin-4-ol. Anthraniloyl-CoA + 2 Malonyl-CoA <=> 2-Methylquinolin-4-ol + 3 CO2 + 3 CoA (R12049, EC 2.3.1.-). Catalysed by acyl carrier protein: acpP1 (BH05360).
* Acetate <=> Acetyl-CoA. ATP + Acetate + CoA <=> AMP + Diphosphate + Acetyl-CoA (R00235, EC 6.2.1.1). Catalysed by acetyl-CoA synthetase: acs (BH15410).
* Adenosine <=> Inosine. Adenosine + H2O <=> Inosine + Ammonia (R01560, EC 3.5.4.4). Catalysed by purine-nucleoside/S-methyl-5'-thioadenosine phosphorylase / adenosine deaminase: BH11820.
* Inosine <=> Hypoxanthine. Inosine + Orthophosphate <=> Hypoxanthine + alpha-D-Ribose 1-phosphate (R01863, EC 2.4.2.1). Catalysed by purine-nucleoside/S-methyl-5'-thioadenosine phosphorylase / adenosine deaminase: BH11820.
* Thiamine <=> Thiamin diphosphate. ATP + Thiamine <=> AMP + Thiamin diphosphate (R00619, EC 2.7.6.2). Catalysed by thiamine pyrophosphokinase: BH15190.
* 2-trans,6-trans-Farnesal <=> Farnesoic acid. 2-trans,6-trans-Farnesal + NAD+ + H2O <=> Farnesoic acid + NADH + H+ (R08146, EC 1.2.1.3). Catalysed by aldehyde dehydrogenase (NAD+): aldA (BH03830).
* L-Histidine <=> Urocanate. L-Histidine <=> Urocanate + Ammonia (R01168, EC 4.3.1.3). Catalysed by histidine ammonia-lyase: hutH (BH06500).
* L-Threonine <=> 2-Oxobutanoate. L-Threonine <=> 2-Oxobutanoate + Ammonia (R00996, EC 4.3.1.19). Catalysed by threonine dehydratase: ilvA (BH10760).
* Ammonia <=> L-Glutamine. ATP + L-Glutamate + Ammonia <=> ADP + Orthophosphate + L-Glutamine (R00253, EC 6.3.1.2). Catalysed by glutamine synthetase: glnA1 (BH03890), glnA2 (BH10160).
* (2R)-3-Sulfolactate <=> 3-Sulfopyruvate. (2R)-3-Sulfolactate + NAD+ <=> 3-Sulfopyruvate + NADH + H+ (R07136, EC 1.1.1.37). Catalysed by malate dehydrogenase: mdh.
* L-Tyrosine <=> 3-(4-Hydroxyphenyl)pyruvate. L-Tyrosine + 2-Oxoglutarate <=> 3-(4-Hydroxyphenyl)pyruvate + L-Glutamate (R00734, EC 2.6.1.1). Catalysed by aspartate aminotransferase: aatA.
* L-Serine <=> Pyruvate. L-Serine <=> Pyruvate + Ammonia (R00220, EC 4.3.1.17, 4.3.1.19). Catalysed by L-serine dehydratase: sdaA (BH06140); threonine dehydratase: ilvA.
* 3-Aminopropanal <=> beta-Alanine. 3-Aminopropanal + NAD+ + H2O <=> beta-Alanine + NADH + H+ (R00904, EC 1.2.1.3). Catalysed by aldehyde dehydrogenase (NAD+): aldA.
* UDP-2-acetamido-2-deoxy-alpha-D-ribo-hex-3-uluronate <=> UDP-2-acetamido-3-amino-2,3-dideoxy-alpha-D-glucuronate. UDP-2-acetamido-2-deoxy-alpha-D-ribo-hex-3-uluronate + L-Glutamate <=> UDP-2-acetamido-3-amino-2,3-dideoxy-alpha-D-glucuronate + 2-Oxoglutarate (R10141, EC 2.6.1.98). Catalysed by UDP-2-acetamido-2-deoxy-ribo-hexuluronate aminotransferase: BH12090.
* 1D-myo-Inositol 3-phosphate <=> myo-Inositol. 1D-myo-Inositol 3-phosphate + H2O <=> myo-Inositol + Orthophosphate (R01187, EC 3.1.3.25). Catalysed by myo-inositol-1(or 4)-monophosphatase: BH02640, suhB (BH15030).
* N4-Acetylaminobutanal <=> 4-Acetamidobutanoate. N4-Acetylaminobutanal + NAD+ + H2O <=> 4-Acetamidobutanoate + NADH + H+ (R05050, EC 1.2.1.3). Catalysed by aldehyde dehydrogenase (NAD+): aldA.
* gamma-L-Glutamylputrescine <=> gamma-Glutamyl-gamma-aminobutyraldehyde. gamma-L-Glutamylputrescine + H2O + Oxygen <=> gamma-Glutamyl-gamma-aminobutyraldehyde + Ammonia + Hydrogen peroxide (R07415, EC 1.4.3.-). Catalysed by gamma-glutamylputrescine oxidase: BH03900.
* 1-Acyl-sn-glycerol 3-phosphate <=> Phosphatidate. Phosphatidate + CoA <=> 1-Acyl-sn-glycerol 3-phosphate + Acyl-CoA (R02241, EC 2.3.1.51). Catalysed by 1-acyl-sn-glycerol-3-phosphate acyltransferase: plsC (BH16290).
* 2,5-Dioxopentanoate <=> 2-Oxoglutarate. 2,5-Dioxopentanoate + NADP+ + H2O <=> 2-Oxoglutarate + NADPH + H+ (R00264, EC 1.2.1.3). Catalysed by aldehyde dehydrogenase (NAD+): aldA.
* (S)-1-Pyrroline-5-carboxylate <=> L-Proline. L-Proline + NAD+ <=> (S)-1-Pyrroline-5-carboxylate + NADH + H+ (R01248, EC 1.5.1.2). Catalysed by pyrroline-5-carboxylate reductase: proC.
* 3-Phosphonooxypyruvate <=> O-Phospho-L-serine. O-Phospho-L-serine + 2-Oxoglutarate <=> 3-Phosphonooxypyruvate + L-Glutamate (R04173, EC 2.6.1.52). Catalysed by phosphoserine aminotransferase: serC.
* Prephenate <=> 3-(4-Hydroxyphenyl)pyruvate. Prephenate + NAD+ <=> 3-(4-Hydroxyphenyl)pyruvate + CO2 + NADH + H+ (R01728, EC 1.3.1.12). Catalysed by cyclohexadieny/prephenate dehydrogenase: tyrC (BH16210).
* L-Arogenate <=> L-Tyrosine. L-Arogenate + NAD+ <=> L-Tyrosine + CO2 + NADH + H+ (R00732, EC 1.3.1.43). Catalysed by cyclohexadieny/prephenate dehydrogenase: tyrC.
* L-Arogenate <=> L-Phenylalanine. L-Arogenate <=> L-Phenylalanine + H2O + CO2 (R00691, EC 4.2.1.51). Catalysed by prephenate dehydratase: pheA.
* L-Ornithine <=> Putrescine. L-Ornithine <=> Putrescine + CO2 (R00670, EC 4.1.1.17). Catalysed by ornithine decarboxylase: BH12730.
* D-Glucose 1-phosphate <=> D-Glucose 6-phosphate (R08639, EC 5.4.2.2). Catalysed by phosphoglucomutase: pgm.
* Ubiquinone + NADH + H+ => Ubiquinol + NAD+. Ubiquinone + NADH + H+ + 4 H+ <=> Ubiquinol + NAD+ + 4 H+ (R11945, EC 7.1.1.2). Catalysed by NADH-quinone oxidoreductase subunit A: nuoA (BH08950); NADH-quinone oxidoreductase subunit B: nuoB (BH08940); NADH-quinone oxidoreductase subunit C: nuoC (BH08930); NADH-quinone oxidoreductase subunit D: nuoD (BH08920); NADH-quinone oxidoreductase subunit E: nuoE (BH08910); NADH-quinone oxidoreductase subunit F: nuoF (BH08900); NADH-quinone oxidoreductase subunit G: nuoG (BH08890); NADH-quinone oxidoreductase subunit H: nuoH (BH08880); NADH-quinone oxidoreductase subunit I: nuoI (BH08870); NADH-quinone oxidoreductase subunit J: nuoJ (BH08860); NADH-quinone oxidoreductase subunit K: nuoK (BH08850); NADH-quinone oxidoreductase subunit L: nuoL (BH08840); NADH-quinone oxidoreductase subunit M: nuoM (BH08830); NADH-quinone oxidoreductase subunit N: nuoN (BH08820).
* D-Ribose 5-phosphate <=> 5-Phospho-alpha-D-ribose 1-diphosphate. ATP + D-Ribose 5-phosphate <=> AMP + 5-Phospho-alpha-D-ribose 1-diphosphate (R01049, EC 2.7.6.1). Catalysed by ribose-phosphate pyrophosphokinase: prsA (BH11830).
* 2-Oxoadipate <=> Glutaryl-CoA. 2-Oxoadipate + CoA + NAD+ <=> Glutaryl-CoA + CO2 + NADH + H+ (R01933, EC 1.2.1.-). Catalysed by dihydrolipoyl dehydrogenase: pdhD1, pdhD2; 2-oxoglutarate dehydrogenase E2 component (dihydrolipoamide succinyltransferase): sucB.
* Malonyl-[acyl-carrier protein] + Hexadecanoyl-[acp] <=> 3-Oxostearoyl-[acp]. Hexadecanoyl-[acp] + Malonyl-[acyl-carrier protein] <=> 3-Oxostearoyl-[acp] + Acyl-carrier protein + CO2 (R07762, EC 2.3.1.179, 2.3.1.41). Catalysed by 3-oxoacyl-[acyl-carrier-protein] synthase I: fabB; 3-oxoacyl-[acyl-carrier-protein] synthase II: fabF1, fabF2, fabF3.
* 3-Oxostearoyl-[acp] <=> (3R)-3-Hydroxyoctadecanoyl-[acyl-carrier protein]. 3-Oxostearoyl-[acp] + NADPH + H+ <=> (3R)-3-Hydroxyoctadecanoyl-[acyl-carrier protein] + NADP+ (R07763, EC 1.1.1.100). Catalysed by 3-oxoacyl-[acyl-carrier protein] reductase: fabG.
* (3R)-3-Hydroxyoctadecanoyl-[acyl-carrier protein] <=> (2E)-Octadecenoyl-[acp]. (3R)-3-Hydroxyoctadecanoyl-[acyl-carrier protein] <=> (2E)-Octadecenoyl-[acp] + H2O (R07764, EC 2.3.1.-, 4.2.1.-). Catalysed by 3-hydroxyacyl-[acyl-carrier-protein] dehydratase: fabZ.
* (2E)-Octadecenoyl-[acp] <=> Octadecanoyl-[acyl-carrier protein]. (2E)-Octadecenoyl-[acp] + NADH + H+ <=> Octadecanoyl-[acyl-carrier protein] + NAD+ (R07765, EC 1.3.1.9). Catalysed by enoyl-[acyl-carrier protein] reductase I: fabI1, fabI2.
* CoA <=> Acyl-carrier protein. CoA + Apo-[acyl-carrier protein] <=> Adenosine 3',5'-bisphosphate + Acyl-carrier protein (R01625, EC 2.7.8.7). Catalysed by holo-[acyl-carrier protein] synthase: acpS (BH05070).
* Pantetheine 4'-phosphate <=> Dephospho-CoA. Dephospho-CoA + H2O <=> Pantetheine 4'-phosphate + AMP (R03036, EC 3.6.1.9). Catalysed by nucleoside triphosphate diphosphatase: mazG (BH07410).
* L-Glutamate <=> L-Glutamine. L-Glutamine + H2O <=> L-Glutamate + Ammonia (R00256, EC 3.5.1.2, 6.3.5.5). Catalysed by carbamoyl-phosphate synthase large subunit: carB; carbamoyl-phosphate synthase small subunit: carA; phosphoribosylformylglycinamidine synthase subunit PurQ / glutaminase: purQ.
* L-Glutamate <=> D-Glutamate (R00260, EC 5.1.1.3). Catalysed by glutamate racemase: murI (BH08380).
* 2-Oxoglutarate <=> L-Glutamate. L-Glutamate + NAD+ + H2O <=> 2-Oxoglutarate + Ammonia + NADH + H+ (R00243, EC 1.4.1.2). Catalysed by glutamate dehydrogenase: BH16060.
* (4R)-4-Hydroxy-2-oxoglutarate <=> L-erythro-4-Hydroxyglutamate. L-erythro-4-Hydroxyglutamate + 2-Oxoglutarate <=> (4R)-4-Hydroxy-2-oxoglutarate + L-Glutamate (R05052, EC 2.6.1.1). Catalysed by aspartate aminotransferase: aatA.
* Pyruvate <=> (S)-Lactate. (S)-Lactate + 2 Ferricytochrome c <=> Pyruvate + 2 Ferrocytochrome c + 2 H+ (R00196, EC 1.1.2.3). Catalysed by L-lactate dehydrogenase (cytochrome): lldD (BH02710).
* Acetate <=> Acetyl adenylate. ATP + Acetate <=> Diphosphate + Acetyl adenylate (R00316, EC 6.2.1.1). Catalysed by acetyl-CoA synthetase: acs.
* Acetyl adenylate <=> Acetyl-CoA. Acetyl adenylate + CoA <=> AMP + Acetyl-CoA (R00236, EC 6.2.1.1). Catalysed by acetyl-CoA synthetase: acs.
* Acetaldehyde <=> Acetate. Acetaldehyde + NAD+ + H2O <=> Acetate + NADH + H+ (R00710, EC 1.2.1.3). Catalysed by aldehyde dehydrogenase (NAD+): aldA.
* alpha-D-Ribose 1,2-cyclic phosphate 5-phosphate <=> D-Ribose 1,5-bisphosphate. alpha-D-Ribose 1,2-cyclic phosphate 5-phosphate + H2O <=> D-Ribose 1,5-bisphosphate (R10205, EC 3.1.4.55). Catalysed by phosphoribosyl 1,2-cyclic phosphate phosphodiesterase: BH08500.
* Pyruvate <=> Acetyl-CoA. Pyruvate + CoA + NAD+ <=> Acetyl-CoA + CO2 + NADH + H+ (R00209, EC 1.2.1.104). Catalysed by pyruvate dehydrogenase E1 component subunit alpha: pdhA (BH05750); pyruvate dehydrogenase E1 component subunit beta: pdhB (BH05760); dihydrolipoyl dehydrogenase: pdhD1, pdhD2; pyruvate dehydrogenase E2 component (dihydrolipoyllysine-residue acetyltransferase): pdhC (BH05770).
* L-Cysteate <=> 3-Sulfopyruvate. L-Cysteate + 2-Oxoglutarate <=> 3-Sulfopyruvate + L-Glutamate (R02433, EC 2.6.1.1). Catalysed by aspartate aminotransferase: aatA.
* D-Alanine <=> D-Alanyl-D-alanine. ATP + 2 D-Alanine <=> ADP + Orthophosphate + D-Alanyl-D-alanine (R01150, EC 6.3.2.4). Catalysed by D-alanine-D-alanine ligase: ddlB (BH11210).
* 3-Sulfinylpyruvate <=> 3-Sulfino-L-alanine. 3-Sulfino-L-alanine + 2-Oxoglutarate <=> 3-Sulfinylpyruvate + L-Glutamate (R02619, EC 2.6.1.1). Catalysed by aspartate aminotransferase: aatA.
* L-Cysteine + [Enzyme]-cysteine <=> [Enzyme]-S-sulfanylcysteine. [Enzyme]-cysteine + L-Cysteine <=> [Enzyme]-S-sulfanylcysteine + L-Alanine (R07460, EC 2.8.1.7). Catalysed by cysteine desulfurase: nifS2 (BH08650).
* Mercaptopyruvate <=> L-Cysteine. L-Cysteine + 2-Oxoglutarate <=> Mercaptopyruvate + Glutamate (R00896, EC 2.6.1.1). Catalysed by aspartate aminotransferase: aatA.
* Phosphoenolpyruvate <=> Pyruvate. Nucleoside triphosphate + Pyruvate <=> NDP + Phosphoenolpyruvate (R02320, EC 2.7.1.40). Catalysed by pyruvate kinase: pykA.
* 2-Oxoglutarate <=> Succinyl-CoA. 2-Oxoglutarate + CoA + NAD+ <=> Succinyl-CoA + CO2 + NADH + H+ (R08549, EC 1.2.1.105). Catalysed by 2-oxoglutarate dehydrogenase E1 component: sucA; dihydrolipoyl dehydrogenase: pdhD1, pdhD2; 2-oxoglutarate dehydrogenase E2 component (dihydrolipoamide succinyltransferase): sucB.
* D-Glutamate <=> D-Glutamine. D-Glutamine + H2O <=> D-Glutamate + Ammonia (R01579, EC 3.5.1.2). Catalysed by phosphoribosylformylglycinamidine synthase subunit PurQ / glutaminase: purQ.
